Purine metabolism in Ruminococcus albus (strain ATCC 27210 / DSM 20455 / JCM 14654 / NCDO 2250 / 7)
Subsystem of Path2Models BMID000000141664, a genome-scale metabolic model of Ruminococcus albus (strain ATCC 27210 / DSM 20455 / JCM 14654 / NCDO 2250 / 7). It holds 73 reactions and 54 genes.
The model assigns no subsystems; reactions are grouped by the KEGG pathway of their KEGG reaction, so a group may be only a fragment of its pathway. Arrows are two-way because the pipeline did not curate directions.

1. ATP:pyruvate 2-O-phosphotransferase, EC 2.7.1.40
   pyruvate + ATP ⇌ H(+) + ADP + phosphoenolpyruvate  (intracellular)
   Genes: Rumal_3948

2. GTP:pyruvate 2-O-phosphotransferase, EC 2.7.1.40
   H(+) + pyruvate + GTP ⇌ H(+) + GDP(2-) + phosphoenolpyruvate  (intracellular)
   Genes: Rumal_3948

3. IMP:L-aspartate ligase (GDP-forming), EC 6.3.4.4
   H(+) + IMP(2-) + L-aspartate(1-) + GTP ⇌ 2 H(+) + GDP(2-) + N(6)-(1,2-dicarboxylatoethyl)-AMP(4-) + phosphate  (intracellular)
   Genes: Rumal_1765

4. N6-(1,2-dicarboxyethyl)AMP AMP-lyase (fumarate-forming), EC 4.3.2.2
   AMP + fumarate(2-) ⇌ N(6)-(1,2-dicarboxylatoethyl)-AMP(4-)  (intracellular)
   Genes: Rumal_2935

5. ATP:GMP phosphotransferase, EC 2.7.4.8
   H(+) + GMP(3-) + ATP ⇌ GDP(2-) + ADP  (intracellular)
   Genes: Rumal_1808

6. polyribonucleotide:phosphate guanylyltransferase, EC 2.7.7.8
   A 3'-phosphopolynucleotide + phosphate ⇌ GDP(2-) + A 3'-phosphopolynucleotide  (intracellular)
   Genes: Rumal_2661

7. polyribonucleotide:phosphate adenylyltransferase, EC 2.7.7.8
   A 3'-phosphopolynucleotide + phosphate ⇌ A 3'-phosphopolynucleotide + ADP  (intracellular)
   Genes: Rumal_2661

8. ATP:polynucleotide adenylyltransferase, EC 2.7.7.19, 2.7.7.48, 2.7.7.6
   ATP + A 3'-phosphopolynucleotide ⇌ diphosphate(3-) + A 3'-phosphopolynucleotide  (intracellular)
   Genes: Rumal_0065 or Rumal_1809 or Rumal_2918 or Rumal_2919

9. GTP:RNA guanylyltransferase (DNA-directed), EC 2.7.7.48, 2.7.7.6
   A 3'-phosphopolynucleotide + GTP ⇌ diphosphate(3-) + A 3'-phosphopolynucleotide  (intracellular)
   Genes: Rumal_0065 or Rumal_1809 or Rumal_2918 or Rumal_2919

10. 5-phosphoribosylamine:diphosphate phospho-alpha-D-ribosyltransferase (glutamate-amidating), EC 2.4.2.14
   H2O + L-glutamine zwitterion + 5-phosphoribosyl diphosphate ⇌ diphosphate(3-) + 5-phosphonato-D-ribosylaminium(1-) + L-glutamate  (intracellular)
   Genes: Rumal_0259 or Rumal_3942

11. Xanthosine-5'-phosphate:L-glutamine amido-ligase (AMP-forming), EC 6.3.4.1, 6.3.5.2
   H2O + 5'-xanthylate(2-) + ATP + L-glutamine zwitterion ⇌ 2 H(+) + diphosphate(3-) + GMP(3-) + AMP + L-glutamate  (intracellular)
   Genes: Rumal_1611

12. 5'-Phosphoribosylformylglycinamide:L-glutamine amido-ligase (ADP-forming), EC 6.3.5.3
   H2O + ATP + L-glutamine zwitterion + N(2)-formyl-N(1)-(5-phospho-D-ribosyl)glycinamide(2-) ⇌ H(+) + 2-(Formamido)-N1-(5-prime-phosphoribosyl)acetamidine + ADP + L-glutamate + phosphate  (intracellular)
   Genes: Rumal_1739

13. 2-(Formamido)-N1-(5-phosphoribosyl)acetamidine cyclo-ligase (ADP-forming), EC 6.3.3.1
   H(+) + ATP + 2-(Formamido)-N1-(5-prime-phosphoribosyl)acetamidine ⇌ H(+) + 5-amino-1-(5-phosphonato-D-ribosyl)imidazol-3-ium + ADP + phosphate  (intracellular)
   Genes: Rumal_0260

14. Xanthosine-5'-phosphate:ammonia ligase (AMP-forming), EC 6.3.4.1, 6.3.5.2
   2 H(+) + diphosphate(3-) + GMP(3-) + AMP ⇌ NH4(+) + 5'-xanthylate(2-) + ATP  (intracellular)
   Genes: Rumal_1611

15. Deoxyadenosine aminohydrolase, EC 3.5.4.17, 3.5.4.4
   H(+) + H2O + 2'-deoxyadenosine ⇌ NH4(+) + 2'-deoxyinosine  (intracellular)
   Genes: Rumal_1343 or Rumal_1542

16. Deoxyinosine:orthophosphate ribosyltransferase, EC 2.4.2.1, 2.4.2.4
   hypoxanthine + 2-deoxy-alpha-D-ribose 1-phosphate(2-) ⇌ phosphate + 2'-deoxyinosine  (intracellular)
   Genes: Rumal_2765

17. Adenosine aminohydrolase, EC 3.5.4.4
   H(+) + H2O + adenosine ⇌ NH4(+) + inosine  (intracellular)
   Genes: Rumal_1343 or Rumal_1542

18. Inosine 5'-monophosphate phosphohydrolase, EC 3.1.3.1, 3.1.3.31, 3.1.3.5
   inosine + phosphate ⇌ IMP(2-) + H2O  (intracellular)
   Genes: Rumal_2421

19. IMP:NAD+ oxidoreductase, EC 1.1.1.205
   H(+) + NADH(2-) + 5'-xanthylate(2-) ⇌ IMP(2-) + H2O + NAD(+)  (intracellular)
   Genes: Rumal_3203

20. IMP:diphosphate phospho-D-ribosyltransferase, EC 2.4.2.8
   hypoxanthine + 5-phosphoribosyl diphosphate ⇌ diphosphate(3-) + IMP(2-)  (intracellular)
   Genes: Rumal_1165

21. Inosine 5'-triphosphate pyrophosphohydrolase, EC 3.6.1.-, 3.6.1.19, 3.6.1.8
   H2O + ITP(3-) ⇌ H(+) + diphosphate(3-) + IMP(2-)  (intracellular)
   Genes: Rumal_3091

22. IMP 1,2-hydrolase (decyclizing), EC 2.1.2.3, 3.5.4.10
   IMP(2-) + H2O ⇌ 5-formamido-1-(5-phospho-D-ribosyl)imidazole-4-carboxamide(2-)  (intracellular)
   Genes: Rumal_0271

23. 10-Formyltetrahydrofolate:5'-phosphoribosyl-5-amino-4-imidazolecarboxamide formyltransferase, EC 2.1.2.3
   10-formyltetrahydrofolate(2-) + 5-amino-1-(5-phospho-D-ribosyl)imidazole-4-carboxamide(2-) ⇌ 5-formamido-1-(5-phospho-D-ribosyl)imidazole-4-carboxamide(2-) + (6S)-5,6,7,8-tetrahydrofolate  (intracellular)
   Genes: Rumal_0271 or Rumal_0265 or Rumal_2224

24. 5-formaminoimidazole-4-carboxamide-1-beta-D-ribofuranosyl 5'-monophosphate synthetase, EC 6.3.4.-
   ATP + 5-amino-1-(5-phospho-D-ribosyl)imidazole-4-carboxamide(2-) + formate ⇌ 5-formamido-1-(5-phospho-D-ribosyl)imidazole-4-carboxamide(2-) + ADP + phosphate  (intracellular)
   Genes: Rumal_0271

25. 10-Formyltetrahydrofolate:5'-phosphoribosylglycinamide formyltransferase, EC 2.1.2.2
   H(+) + N(2)-formyl-N(1)-(5-phospho-D-ribosyl)glycinamide(2-) + (6S)-5,6,7,8-tetrahydrofolate ⇌ 10-formyltetrahydrofolate(2-) + N(1)-(5-phospho-D-ribosyl)glycinamide(1-)  (intracellular)
   Genes: Rumal_0265 or Rumal_0271 or Rumal_2224

26. 5-Phospho-D-ribosylamine:glycine ligase (ADP-forming), EC 6.3.4.13
   H(+) + N(1)-(5-phospho-D-ribosyl)glycinamide(1-) + ADP + phosphate ⇌ glycine + ATP + 5-phosphonato-D-ribosylaminium(1-)  (intracellular)
   Genes: Rumal_0267

27. 5'-Inosinate phosphoribohydrolase, EC 3.2.2.12
   hypoxanthine + D-ribose 5-phosphate ⇌ IMP(2-) + H2O  (intracellular)
   Genes: Rumal_1165

28. Deoxyadenosine 5'-triphosphate:DNA deoxynucleotidyltransferase (DNA-directed), EC 2.7.7.7
   diphosphate(3-) + DNA ⇌ dATP + DNA  (intracellular)
   Genes: Rumal_0002 or Rumal_0287 or Rumal_1265 or Rumal_1890 or Rumal_2122 or Rumal_2757 or Rumal_3066 or Rumal_3219 or Rumal_3788

29. 2'-Deoxyadenosine 5'-triphosphate:oxydized-thioredoxin 2'-oxidoreductase, EC 1.17.4.2
   thioredoxin + ATP ⇌ thioredoxin disulfide + H2O + dATP  (intracellular)
   Genes: Rumal_1852 or Rumal_1871

30. dATP:pyruvate 2-O-phosphotransferase, EC 2.7.1.40
   pyruvate + dATP ⇌ H(+) + dADP + phosphoenolpyruvate  (intracellular)
   Genes: Rumal_3948

31. ATP:dAMP phosphotransferase, EC 2.7.4.11, 2.7.4.3
   dADP + ADP ⇌ ATP + dAMP  (intracellular)
   Genes: Rumal_0057

32. 2'-Deoxyadenosine 5'-monophosphate phosphohydrolase, EC 3.1.3.5
   H2O + dAMP ⇌ 2'-deoxyadenosine + phosphate  (intracellular)
   Genes: Rumal_2421

33. Deoxyadenosine:orthophosphate ribosyltransferase, EC 2.4.2.1, 2.4.2.4
   adenine + 2-deoxy-alpha-D-ribose 1-phosphate(2-) ⇌ 2'-deoxyadenosine + phosphate  (intracellular)
   Genes: Rumal_2765

34. ATP:deoxyadenosine 5'-phosphotransferase, EC 2.7.1.74, 2.7.1.76
   H(+) + dAMP + ADP ⇌ ATP + 2'-deoxyadenosine  (intracellular)
   Genes: Rumal_2421

35. ATP:dADP phosphotransferase, EC 2.7.4.6
   ATP + dADP ⇌ dATP + ADP  (intracellular)
   Genes: Rumal_3948

36. dGTP:pyruvate 2-O-phosphotransferase, EC 2.7.1.40
   pyruvate + dGTP(3-) ⇌ H(+) + dGDP + phosphoenolpyruvate  (intracellular)
   Genes: Rumal_3948

37. ATP:dGMP phosphotransferase, EC 2.7.4.12, 2.7.4.8
   dGDP + ADP ⇌ ATP + dGMP(2-)  (intracellular)
   Genes: Rumal_1808

38. 2'-Deoxyguanosine 5'-monophosphate phosphohydrolase, EC 3.1.3.2, 3.1.3.31, 3.1.3.5, 3.1.3.6, 3.6.1.11
   H2O + dGMP(2-) ⇌ 2'-deoxyguanosine + phosphate  (intracellular)
   Genes: Rumal_2421

39. Deoxyguanosine:orthophosphate ribosyltransferase, EC 2.4.2.1, 2.4.2.4
   guanine + 2-deoxy-alpha-D-ribose 1-phosphate(2-) ⇌ 2'-deoxyguanosine + phosphate  (intracellular)
   Genes: Rumal_2765

40. dGTP triphosphohydrolase, EC 3.1.5.1
   H2O + dGTP(3-) ⇌ H(+) + triphosphate(4-) + 2'-deoxyguanosine  (intracellular)
   Genes: Rumal_1512

41. ATP:deoxyguanosine 5'-phosphotransferase, EC 2.7.1.113, 2.7.1.74
   H(+) + dGMP(2-) + ADP ⇌ ATP + 2'-deoxyguanosine  (intracellular)
   Genes: Rumal_2421

42. 2'-Deoxyguanosine 5'-triphosphate diphosphohydrolase, EC 3.5.4.25, 3.6.1.-, 3.6.1.19, 3.6.1.23, 3.6.1.55, 3.6.1.56
   H2O + dGTP(3-) ⇌ H(+) + diphosphate(3-) + dGMP(2-)  (intracellular)
   Genes: Rumal_3091

43. AMP:diphosphate phospho-D-ribosyltransferase, EC 2.4.2.7, 2.4.2.8
   adenine + 5-phosphoribosyl diphosphate ⇌ diphosphate(3-) + AMP  (intracellular)
   Genes: Rumal_1168

44. XMP:pyrophosphate phosphoribosyltransferase, EC 2.4.2.22, 2.4.2.8
   9H-xanthine + 5-phosphoribosyl diphosphate ⇌ diphosphate(3-) + 5'-xanthylate(2-)  (intracellular)
   Genes: Rumal_1165

45. GMP:diphosphate 5-phospho-alpha-D-ribosyltransferase, EC 2.4.2.22, 2.4.2.7, 2.4.2.8
   guanine + 5-phosphoribosyl diphosphate ⇌ diphosphate(3-) + GMP(3-)  (intracellular)
   Genes: Rumal_1165 or Rumal_1168

46. Guanosine 5'-monophosphate phosphohydrolase, EC 3.1.3.1, 3.1.3.2, 3.1.3.25, 3.1.3.31, 3.1.3.5, 3.1.3.6, 3.6.1.11
   guanosine + phosphate ⇌ GMP(3-) + H2O  (intracellular)
   Genes: Rumal_2421

47. GTP diphosphohydrolase (diphosphate-forming), EC 3.5.4.25, 3.6.1.19, 3.6.1.55, 3.6.1.8, 3.6.1.9
   H2O + GTP ⇌ H(+) + diphosphate(3-) + GMP(3-)  (intracellular)
   Genes: Rumal_3091

48. Deoxyguanosine 5'-triphosphate:DNA deoxynucleotidyltransferase (DNA-directed), EC 2.7.7.7
   diphosphate(3-) + DNA ⇌ dGTP(3-) + DNA  (intracellular)
   Genes: Rumal_0002 or Rumal_0287 or Rumal_1265 or Rumal_1890 or Rumal_2122 or Rumal_2757 or Rumal_3066 or Rumal_3219 or Rumal_3788

49. 2'-Deoxyguanosine 5'-triphosphate:oxydized-thioredoxin 2'-oxidoreductase, EC 1.17.4.2
   thioredoxin + GTP ⇌ thioredoxin disulfide + H2O + dGTP(3-)  (intracellular)
   Genes: Rumal_1852 or Rumal_1871

50. ATP:dGDP phosphotransferase, EC 2.7.4.6
   H(+) + ATP + dGDP ⇌ dGTP(3-) + ADP  (intracellular)
   Genes: Rumal_3948

51. XTP pyrophosphohydrolase, EC 3.6.1.-, 3.6.1.19
   H(+) + diphosphate(3-) + 5'-xanthylate(2-) ⇌ XTP(3-) + H2O  (intracellular)
   Genes: Rumal_3091

52. 2'-Deoxyinosine-5'-triphosphate pyrophosphohydrolase, EC 3.6.1.-, 3.6.1.19
   dITP + H2O ⇌ H(+) + diphosphate(3-) + dIMP  (intracellular)
   Genes: Rumal_3091

53. 1-(5'-Phosphoribosyl)-5-amino-4-imidazolecarboxamide:pyrophosphate phosphoribosyltransferase, EC 2.4.2.7
   5-phosphoribosyl diphosphate + 5-amino-4-imidazolecarboxyamide ⇌ diphosphate(3-) + 5-amino-1-(5-phospho-D-ribosyl)imidazole-4-carboxamide(2-)  (intracellular)
   Genes: Rumal_1168

54. 1-(5'-Phosphoribosyl)-5-amino-4-(N-succinocarboxamide)-imidazole AMP-lyase, EC 4.3.2.2
   (2S)-2-[5-amino-1-(5-O-phosphonato-beta-D-ribosyl)imidazole-4-carboxamido]succinate ⇌ 5-amino-1-(5-phospho-D-ribosyl)imidazole-4-carboxamide(2-) + fumarate(2-)  (intracellular)
   Genes: Rumal_2935

55. Xanthosine 5'-phosphate phosphohydrolase, EC 3.1.3.5
   H2O + 5'-xanthylate(2-) ⇌ xanthosine + phosphate  (intracellular)
   Genes: Rumal_2421

56. Xanthosine:orthophosphate ribosyltransferase, EC 2.4.2.-, 2.4.2.1
   9H-xanthine + alpha-D-ribose 1-phosphate(2-) ⇌ xanthosine + phosphate  (intracellular)
   Genes: Rumal_2765

57. inosine:phosphate alpha-D-ribosyltransferase, EC 2.4.2.1, 2.4.2.15, 2.4.2.44
   hypoxanthine + alpha-D-ribose 1-phosphate(2-) ⇌ inosine + phosphate  (intracellular)
   Genes: Rumal_2765

58. Urea amidohydrolase, EC 3.5.1.5
   2 H(+) + urea + H2O ⇌ CO(2) + 2 NH4(+)  (intracellular)
   Genes: Rumal_1003

59. ATP:GDP phosphotransferase, EC 2.7.4.6, 2.7.4.8
   H(+) + GTP + ADP ⇌ ATP + GDP(2-)  (intracellular)
   Genes: Rumal_3948

60. ATP:D-ribose-5-phosphate diphosphotransferase, EC 2.7.6.1
   H(+) + AMP + 5-phosphoribosyl diphosphate ⇌ ATP + D-ribose 5-phosphate  (intracellular)
   Genes: Rumal_1783 or Rumal_2632

61. D-Ribose 1,5-phosphomutase, EC 5.4.2.2, 5.4.2.7
   alpha-D-ribose 1-phosphate(2-) ⇌ D-ribose 5-phosphate  (intracellular)
   Genes: Rumal_2924

62. ADP-ribose ribophosphohydrolase, EC 3.6.1.-, 3.6.1.13, 3.6.1.21, 3.6.1.53
   H2O + ADP-D-ribose ⇌ 2 H(+) + AMP + D-ribose 5-phosphate  (intracellular)
   Genes: Rumal_3134

63. 1-(5-Phosphoribosyl)-5-amino-4-carboxyimidazole:L-aspartate ligase (ADP-forming), EC 6.3.2.6
   H(+) + (2S)-2-[5-amino-1-(5-O-phosphonato-beta-D-ribosyl)imidazole-4-carboxamido]succinate + ADP + phosphate ⇌ ATP + L-aspartate(1-) + 5-amino-1-(5-phosphonato-D-ribosyl)imidazole-4-carboxylate  (intracellular)
   Genes: Rumal_0258

64. 5-carboxyamino-1-(5-phospho-D-ribosyl)imidazole carboxymutase, EC 5.4.99.18
   5-amino-1-(5-phosphonato-D-ribosyl)imidazole-4-carboxylate ⇌ 5-carboxylatoamino-1-(5-O-phosphonato-D-ribosyl)imidazole(3-)  (intracellular)
   Genes: Rumal_0256

65. ATP:AMP phosphotransferase, EC 2.7.4.3
   AMP + ATP ⇌ 2 ADP  (intracellular)
   Genes: Rumal_0057

66. ATP:GTP 3'-diphosphotransferase, EC 2.7.6.5
   H(+) + AMP + guanosine 3'-diphosphate 5'-triphosphate ⇌ ATP + GTP  (intracellular)
   Genes: Rumal_1668

67. ATP phosphohydrolase, EC 3.6.3.6
   H2O + ATP ⇌ H(+) + ADP + phosphate  (intracellular)
   Genes: Rumal_3160 or Rumal_3161 or Rumal_3162 or Rumal_3163 or Rumal_3164 or Rumal_3165 or Rumal_3168

68. ATP:ADP phosphatransferase, EC 2.4.2.12, 2.7.4.6, 3.6.4.10
   ATP + ADP ⇌ ATP + ADP  (intracellular)
   Genes: Rumal_3948

69. ATP:adenosine 5'-phosphotransferase, EC 2.7.1.20, 2.7.1.74
   H(+) + AMP + ADP ⇌ adenosine + ATP  (intracellular)
   Genes: Rumal_2421

70. Adenosine 5'-monophosphate phosphohydrolase, EC 3.1.3.1, 3.1.3.2, 3.1.3.31, 3.1.3.5, 3.1.3.6, 3.6.1.11, 3.6.1.5, 3.6.1.9
   adenosine + phosphate ⇌ AMP + H2O  (intracellular)
   Genes: Rumal_2421

71. Adenosine:phosphate alpha-D-ribosyltransferase, EC 2.4.2.1, 2.4.2.28
   adenosine + phosphate ⇌ adenine + alpha-D-ribose 1-phosphate(2-)  (intracellular)
   Genes: Rumal_2765

72. Adenosine ribohydrolase, EC 3.2.2.1, 3.2.2.7, 3.2.2.8
   H2O + adenosine ⇌ adenine + beta-D-ribose  (intracellular)
   Genes: Rumal_2765

73. guanosine:phosphate alpha-D-ribosyltransferase, EC 2.4.2.1, 2.4.2.15
   guanine + alpha-D-ribose 1-phosphate(2-) ⇌ guanosine + phosphate  (intracellular)
   Genes: Rumal_2765

Genes: Rumal_3948, Rumal_1783, Rumal_2632, Rumal_2924, Rumal_0259, Rumal_3942, Rumal_0267, Rumal_0265, Rumal_0271, Rumal_2224, Rumal_0260, Rumal_2935, Rumal_0258, Rumal_2661, Rumal_0065, Rumal_1809, Rumal_2918, Rumal_2919, Rumal_1852, Rumal_1871, Rumal_0002, Rumal_0287, Rumal_1265, Rumal_1890, Rumal_2122, Rumal_2757, Rumal_3066, Rumal_3219, Rumal_3788, Rumal_0057, Rumal_1765, Rumal_2421, Rumal_1168, Rumal_1343, Rumal_1542, Rumal_2765, Rumal_3203, Rumal_1611, Rumal_1165, Rumal_1808, Rumal_1003, Rumal_1668, Rumal_1739, Rumal_3091, Rumal_1512, Rumal_3134, Rumal_0256, Rumal_3160, Rumal_3161, Rumal_3162, Rumal_3163, Rumal_3164, Rumal_3165, Rumal_3168